One subsystem of AGORA2 Enterococcus faecium Aus0004, a genome-scale metabolic model of Enterococcus faecium Aus0004, version 2.01: 11 reactions and 13 genes.

1. adenylsuccinate lyase, EC 4.3.2.2
   N6-(1,2-Dicarboxyethyl)-AMP ⇌ AMP + Fumarate  (cytosol)
   Genes: (purB or EFAU004_RS05525) or (purB or EFAU004_RS05525)
   Rhea 16856; KEGG R01083; MetaNetX MNXR95493

2. adenylosuccinate lyase, EC 4.3.2.2
   (S)-2-[5-Amino-1-(5-phospho-D-ribosyl)imidazole-4-carboxamido]succinate ⇌ 5-Amino-1-(5-Phospho-D-ribosyl)imidazole-4-carboxamide + Fumarate  (cytosol)
   Genes: (purB or EFAU004_RS05525) or (EFAU004_RS05525 or purB)
   MetaNetX MNXR95494

3. Phosphoribosylaminoimidazolecarboxamide Formyltransferase, EC 2.1.2.3
   10-Formyltetrahydrofolate + 5-Amino-1-(5-Phospho-D-ribosyl)imidazole-4-carboxamide ⇌ 5-Formamido-1-(5-phospho-D-ribosyl)imidazole-4-carboxamide + 5,6,7,8-Tetrahydrofolate  (cytosol)
   Genes: 1155766.14.1144_12.peg
   Rhea 22195; KEGG R04560; MetaNetX MNXR95639

4. IMP Cyclohydrolase, EC 2.1.2.3, 3.5.4.10
   H2O + IMP ⇌ 5-Formamido-1-(5-phospho-D-ribosyl)imidazole-4-carboxamide  (cytosol)
   Genes: 1155766.14.1144_12.peg
   Rhea 18448; KEGG R01127; MetaNetX MNXR100783

5. Glutamine Phosphoribosyldiphosphate Amidotransferase, EC 2.4.2.14
   L-glutamine + H2O + 5-Phospho-alpha-D-ribose 1-diphosphate → L-glutamate + Diphosphate + 5-Phospho-beta-D-ribosylamine  (cytosol)
   Genes: 1155766.14.1147.peg
   Rhea 14908; KEGG R01072; MetaNetX MNXR100287

6. phosphoribosylglycinamide synthetase, EC 6.3.4.13
   ATP + Glycine + 5-Phospho-beta-D-ribosylamine → ADP + N1-(5-Phospho-D-ribosyl)glycinamide + H+ + phosphate  (cytosol)
   Genes: 1155766.14.1143.peg
   MetaNetX MNXR69784

7. phosphoribosylglycinamide formyltransferase, irreversible, EC 2.1.2.2
   10-Formyltetrahydrofolate + N1-(5-Phospho-D-ribosyl)glycinamide → N2-Formyl-N1-(5-phospho-D-ribosyl)glycinamide + H+ + 5,6,7,8-Tetrahydrofolate  (cytosol)
   Genes: 1155766.14.1145_3.peg
   MetaNetX MNXR2551

8. Phosphoribosylformylglycinamidine Synthase, EC 6.3.5.3
   ATP + N2-Formyl-N1-(5-phospho-D-ribosyl)glycinamide + L-glutamine + H2O → ADP + 2-(Formamido)-N1-(5-phospho-D-ribosyl)acetamidine + L-glutamate + H+ + phosphate  (cytosol)
   Genes: 1155766.14.1148_5.peg or 1155766.14.1149_6.peg or 1155766.14.1150_7.peg
   MetaNetX MNXR103165

9. phosphoribosylaminoimidazole synthase, EC 6.3.3.1
   ATP + 2-(Formamido)-N1-(5-phospho-D-ribosyl)acetamidine → ADP + 5-amino-1-(5-phospho-D-ribosyl)imidazole + 2 H+ + phosphate  (cytosol)
   Genes: 1155766.14.1146_8.peg
   MetaNetX MNXR103157

10. Phosphoribosylaminoimidazole carboxylase, EC 4.1.1.21
   5-amino-1-(5-phospho-D-ribosyl)imidazole + ATP + Bicarbonate → 5-amino-1-(5-phospho-D-ribosyl)imidazole-4-carboxylate + ADP + H+ + phosphate  (cytosol)
   Genes: 1155766.14.1155_9.peg or 1155766.14.1156_22.peg
   MetaNetX MNXR79878

11. phosphoribosylaminoimidazolesuccinocarboxamide synthase, EC 6.3.2.6
   5-amino-1-(5-phospho-D-ribosyl)imidazole-4-carboxylate + L-aspartate + ATP → (S)-2-[5-Amino-1-(5-phospho-D-ribosyl)imidazole-4-carboxamido]succinate + ADP + H+ + phosphate  (cytosol)
   Genes: 1155766.14.1151_10.peg
   MetaNetX MNXR103158

Genes: purB, EFAU004_RS05525, 1155766.14.1144_12.peg, 1155766.14.1155_9.peg, 1155766.14.1156_22.peg, 1155766.14.1145_3.peg, 1155766.14.1147.peg, 1155766.14.1143.peg, 1155766.14.1146_8.peg, 1155766.14.1151_10.peg, 1155766.14.1148_5.peg, 1155766.14.1149_6.peg, 1155766.14.1150_7.peg

Subsystem: Purine synthesis